Cardiolipin Biosynthesis CL(10:0/12:0/i-22:0/i-24:0) (SMP0598789)

Organism: Rattus norvegicus
Category: Metabolite Pathway / Metabolic
Propagated by homology from SMP0176955

Description:
Cardiolipin (CL) is an important component of the inner mitochondrial membrane where it constitutes about 20% of the total lipid composition. It is essential for the optimal function of numerous enzymes that are involved in mitochondrial energy metabolism (Wikipedia). Cardiolipin biosynthesis occurs mainly in the mitochondria, but there also exists an alternative synthesis route for CDP-diacylglycerol that takes place in the endoplasmic reticulum. This second route may supplement this pathway. All membrane-localized enzymes are coloured dark green in the image. First, dihydroxyacetone phosphate (or glycerone phosphate) from glycolysis is used by the cytosolic enzyme glycerol-3-phosphate dehydrogenase [NAD(+)] to synthesize sn-glycerol 3-phosphate. Second, the mitochondrial outer membrane enzyme glycerol-3-phosphate acyltransferase esterifies an acyl-group to the sn-1 position of sn-glycerol 3-phosphate to form 1-acyl-sn-glycerol 3-phosphate (lysophosphatidic acid or LPA). Third, the enzyme 1-acyl-sn-glycerol-3-phosphate acyltransferase converts LPA into phosphatidic acid (PA or 1,2-diacyl-sn-glycerol 3-phosphate) by esterifying an acyl-group to the sn-2 position of the glycerol backbone. PA is then transferred to the inner mitochondrial membrane to continue cardiolipin synthesis. Fourth, magnesium-dependent phosphatidate cytidylyltransferase catalyzes the conversion of PA into CDP-diacylglycerol. Fifth, CDP-diacylglycerol--glycerol-3-phosphate 3-phosphatidyltransferase synthesizes phosphatidylglycerophosphate (PGP). Sixth, phosphatidylglycerophosphatase and protein-tyrosine phosphatase dephosphorylates PGP to form phosphatidylglycerol (PG). Last, cardiolipin synthase catalyzes the synthesis of cardiolipin by transferring a phosphatidyl group from a second CDP-diacylglycerol to PG. It requires a divalent metal cation cofactor.

References:
PMID 15057822, PMID 22673903, PMID 15489334, PMID 15632090